Eicosanoid metabolism in Homo sapiens
Subsystem of blankName (kaist-sbml/BtaSBML2964), a genome-scale metabolic model of Homo sapiens. It holds 58 reactions and 35 genes.

1. Arachidonate: oxygen 12-oxidoreductase (MAR08545), EC 1.13.11.-
   arachidonate + O2 -> 12(R)-HPETE  (cytosol)
   Genes: ALOX12B

2. (13E)-(15S)-11alpha,15-dihydroxy-9-oxoprost-13-enoate:NADP+ 15-oxidoreductase (MAR08546)
   (13E)-11alpha-hydroxy-9,15-dioxoprost-13-enoate + H+ + NADPH <-> NADP+ + prostaglandin E1  (cytosol)
   Genes: CBR1 or CBR3 or DHRS4

3. MAR08547
   H2O + leukotriene C4 <-> glycine + leukotriene F4  (cytosol)

4. MAR08552
   H2O + LTD4 <-> glycine + leukotriene E4  (cytosol)

5. MAR08549
   H2O + leukotriene F4 <-> glutamate + leukotriene E4  (cytosol)

6. (7E,9E,11Z,14Z)-(5S,6S)-5,6-Epoxyicosa-7,9,11,14-tetraenoate:glutathione leukotriene-transferase (epoxide-ring-opening) (MAR08550), EC 4.4.1.20
   GSH + leukotriene A4 -> leukotriene C4  (endoplasmic reticulum)
   Genes: LTC4S

7. leukotriene-C4 hydrolase (MAR08548), EC 2.3.2.2
   H2O + leukotriene C4 <-> glutamate + LTD4  (endoplasmic reticulum)
   Genes: GGT7 or GGT6 or GGT5 or GGT1

8. MAR08554, EC 1.14.14.1
   arachidonate + H+ + NADPH + O2 -> 12-hydroxy-arachidonate + H2O + NADP+  (endoplasmic reticulum)
   Genes: CYP2F1

9. MAR08557, EC 1.14.99.1
   arachidonate + H+ + NADPH + 2 O2 -> H2O + NADP+ + prostaglandin H2  (cytosol)
   Genes: PTGS1 or PTGS2

10. MAR08558, EC 1.14.99.1
   arachidonate + H+ + NADPH + 2 O2 -> H2O + NADP+ + prostaglandin H2  (endoplasmic reticulum)
   Genes: PTGS1 or PTGS2

11. (5Z,13E)-(15S)-9alpha,11alpha-epidioxy-15-hydroxyprosta-5,13- dienoate D-isomerase (MAR08559), EC 5.3.99.2
   prostaglandin D2 <-> prostaglandin H2  (endoplasmic reticulum)
   Genes: PTGDS or HPGDS

12. (5Z,13E)-(15S)-9alpha,11alpha-epidioxy-15-hydroxyprosta-5,13- dienoate E-isomerase (MAR08560), EC 5.3.99.3
   prostaglandin E2 <-> prostaglandin H2  (endoplasmic reticulum)
   Genes: PTGES3 or PTGES or PTGES2

13. MAR08561
   20-OH-LTB4 + O2 -> 20-COOH-LTB4 + H+ + H2O  (endoplasmic reticulum)

14. Cytochrome P450 Leukotriene B4 (MAR01575)
   20-OH-LTB4 + NADPH + 1.5 O2 -> 20-COOH-LTB4 + 2 H2O + NADP+  (endoplasmic reticulum)
   Evidence: PMID 11160764, 2172735, 3001504

15. Phosphatidate Phosphatase (MAR03010), EC 3.1.3.4
   H2O + 1-lyso-2-arachidonoyl-phosphatidate <-> Pi + 2-arachidonoylglycerol  (Golgi apparatus)
   Genes: PLPP3
   Evidence: PMID 11641243

16. Phosphatidate Phosphatase (MAR03012), EC 3.1.3.4
   H2O + 1-lyso-2-arachidonoyl-phosphatidate <-> Pi + 2-arachidonoylglycerol  (endoplasmic reticulum)
   Genes: PLPP3
   Evidence: PMID 11641243

17. Prostaglandin-Endoperoxide Synthase (MAR03006), EC 1.14.99.1
   O2 + 2-arachidonoylglycerol -> 12-hydroperoxyeicosatetraenoate-glyceryl-ester  (endoplasmic reticulum)
   Genes: PTGS1 or PTGS2
   Evidence: PMID 12244105

18. MAR03016
   prostaglandin E2 <-> H2O + prostaglandin A2  (mitochondria)
   Evidence: PMID 10200320, 234423

19. Glutathione Transferase (MAR03963), EC 2.5.1.18
   GSH + prostaglandin A2 <-> S-(PGA2)-glutathione  (mitochondria)
   Genes: MGST1 or GSTZ1 or GSTK1
   Evidence: PMID 9755286

20. Long-Chain-Fatty-Acid- Coenzyme A Ligase (MAR03801), EC 6.2.1.3
   6,7-dihydro-5-oxo-12-epi-LTB4 + ATP + CoA <-> 5-oxo-12(R)-hydroxy-eicosa-(8E,10E,14Z)-trienoyl-CoA + AMP + PPi  (mitochondria)
   Genes: ACSL6 or ACSL4 or ACSL3 or ACSL1 or ACSL5
   Evidence: PMID 9784915

21. Long-Chain-Fatty-Acid- Coenzyme A Ligase (MAR03803), EC 6.2.1.3
   6,7-dihydro-5-oxo-12-epi-LTB4 + ATP + CoA <-> 5-oxo-12(R)-hydroxy-eicosa-(8E,10E,14Z)-trienoyl-CoA + AMP + PPi  (endoplasmic reticulum)
   Genes: ACSL6 or ACSL4 or ACSL3 or ACSL1 or ACSL5 or SLC27A2
   Evidence: PMID 9784915

22. Long-Chain-Fatty-Acid- Coenzyme A Ligase (MAR03805), EC 6.2.1.3
   6,7-dihydro-5-oxo-12-epi-LTB4 + ATP + CoA <-> 5-oxo-12(R)-hydroxy-eicosa-(8E,10E,14Z)-trienoyl-CoA + AMP + PPi  (peroxisome)
   Genes: ACSL6 or ACSL4 or ACSL3 or ACSL1 or ACSL5 or SLC27A2
   Evidence: PMID 9784915

23. 3-Hydroxyacyl Coenzyme A Dehydrogenase (MAR03808), EC 1.1.1.35
   NAD+ + 3(S),12(R)-dihydroxy-5-oxo-eicosa-(8E,10E,14Z)-trienoyl-CoA <-> H+ + NADH + 3,5-dioxo-12(R)-hydroxy-eicosa-(8E,10E,14Z)-trienoyl-CoA  (cytosol)
   Genes: HSD17B10
   Evidence: PMID 7649996

24. Palmitoyl Coenzyme A Hydrolase (MAR03810), EC 3.1.2.2
   H2O + 3-oxo-10(R)-hydroxy-octadeca-(6E,8E,12Z)-trienoyl-CoA <-> 3-oxo-10(R)-hydroxy-octadeca-(6E,8E,12Z)-trienoate + CoA + H+  (cytosol)
   Genes: BAAT [LOC786798]
   Evidence: PMID 11673457

25. 3-Hydroxyacyl Coenzyme A Dehydrogenase (MAR03812), EC 1.1.1.35
   NAD+ + 3(S),12(S)-dihydroxy-5-oxo-eicosa-(8E,10E,14Z)-trienoyl-CoA <-> H+ + NADH + 3,5-dioxo-12(S)-hydroxy-eicosa-(8E,10E,14Z)-trienoyl-CoA  (cytosol)
   Genes: HSD17B10
   Evidence: PMID 7649996

26. Palmitoyl Coenzyme A Hydrolase (MAR03814), EC 3.1.2.2
   H2O + 3-oxo-10(S)-hydroxy-octadeca-(6E,8E,12Z)-trienoyl-CoA <-> 3-oxo-10(S)-hydroxy-octadeca-(6E,8E,12Z)-trienoate + CoA + H+  (cytosol)
   Genes: BAAT [LOC786798]
   Evidence: PMID 11673457

27. MAR03834, EC 1.5.1.29
   prostaglandin J2 <-> delta-12-prostaglandin J2  (mitochondria)
   Evidence: PMID 11786541, 8521498

28. Glutathione Transferase (MAR03945), EC 2.5.1.18
   GSH + delta-12-prostaglandin J2 <-> S-(9-deoxy-delta9,12-PGD2)-glutathione  (mitochondria)
   Genes: MGST1 or GSTZ1 or GSTK1
   Evidence: PMID 9755286

29. MAR03836
   prostaglandin J2 <-> delta-12-prostaglandin J2  (endoplasmic reticulum)
   Evidence: PMID 11786541, 8521498

30. Glutathione Transferase (MAR03961), EC 2.5.1.18
   delta-12-prostaglandin J2 + GSH <-> S-(9-deoxy-delta9,12-PGD2)-glutathione  (endoplasmic reticulum)
   Genes: MGST3 or MGST1
   Evidence: PMID 9755286

31. Leukotriene-B4 20-Monooxygenase (MAR03840), EC 1.14.13.30
   10,11-dihydro-12-epi-LTB4 + H+ + NADPH + O2 -> 20-OH-10,11-dihydro-LTB4 + H2O + NADP+  (cytosol)
   Evidence: PMID 8244977, 9862787

32. Leukotriene-B4 20-Monooxygenase (MAR03842), EC 1.14.13.30
   H+ + NADPH + O2 + 10,11-dihydro-12-epi-LTB4 -> 20-OH-10,11-dihydro-LTB4 + H2O + NADP+  (endoplasmic reticulum)
   Genes: CYP4F2 or CYP4F22 or CYP4F3 [LOC100295883]
   Evidence: PMID 8244977, 9862787

33. Palmitoyl Coenzyme A Hydrolase (MAR03844), EC 3.1.2.2
   H2O + 3(S),10(R)-OH-octadeca-6-trans-4,12-cis-trienoyl-CoA <-> CoA + H+ + 3(S),10(R)-OH-octadeca-6-trans-4,12-cis-trienoate  (cytosol)
   Genes: BAAT [LOC786798]
   Evidence: PMID 11673457

34. Long-Chain-Fatty-Acid- Coenzyme A Ligase (MAR03846), EC 6.2.1.3
   10,11-dihydro-12-epi-LTB4 + ATP + CoA <-> 10,11-dihydro-LTB4-CoA + AMP + PPi  (mitochondria)
   Genes: ACSL6 or ACSL4 or ACSL3 or ACSL1 or ACSL5
   Evidence: PMID 9784915

35. Long-Chain-Fatty-Acid- Coenzyme A Ligase (MAR03872), EC 6.2.1.3
   ATP + CoA + 10,11-dihydro-12-epi-LTB4 <-> 10,11-dihydro-LTB4-CoA + AMP + PPi  (endoplasmic reticulum)
   Genes: ACSL6 or ACSL4 or ACSL3 or ACSL1 or ACSL5 or SLC27A2
   Evidence: PMID 9784915

36. Long-Chain-Fatty-Acid- Coenzyme A Ligase (MAR03874), EC 6.2.1.3
   10,11-dihydro-12-epi-LTB4 + ATP + CoA <-> 10,11-dihydro-LTB4-CoA + AMP + PPi  (peroxisome)
   Genes: ACSL6 or ACSL4 or ACSL3 or ACSL1 or ACSL5 or SLC27A2
   Evidence: PMID 9784915

37. 3-Hydroxyacyl Coenzyme A Dehydrogenase (MAR03876), EC 1.1.1.35
   NAD+ + 3(S),5(S),12(R)-trihydroxy-eicosa-8-trans-6,14-cis-trienoyl-CoA <-> H+ + NADH + 3-oxo-5(S),12(R)-dihydroxy-eicosa-8-trans-6,14-cis-trienoyl-CoA  (cytosol)
   Genes: HSD17B10
   Evidence: PMID 11368003, 9862787

38. MAR03878
   3 arachidonate + 5 H+ + 5 O2- -> 3 9-peroxy-(5Z,7E,11Z,14Z)-eicosatetraenoate + 4 H2O  (cytosol)
   Evidence: PMID 2123555

39. MAR03880
   3 arachidonate + 5 H+ + 5 O2- -> 3 12-peroxy-(5Z,8Z,10E,14Z)-eicosatetraenoate + 4 H2O  (cytosol)
   Evidence: PMID 2123555

40. MAR03882
   4 arachidonate + 5 O2 -> 4 8-peroxy-(5Z,9E,11Z,14Z)-eicosatetraenoate + 2 H2O  (cytosol)
   Evidence: PMID 2123555

41. MAR03884
   3 arachidonate + 5 H+ + 5 O2- -> 3 11-peroxy-(5Z,8Z,12E,14Z)-eicosatetraenoate + 4 H2O  (cytosol)
   Evidence: PMID 2123555

42. MAR03898, EC 3.1.2.2
   15(S)-HPETE <-> 15(S)-HEPE + H2O  (cytosol)
   Evidence: PMID 11034610

43. Arachidonate 5-Lipoxygenase (MAR03900), EC 1.13.11.34
   O2 + (18R)-HEPE -> H2O + 5,6-epoxy,(18R)-HEPE  (nucleus)
   Genes: ALOX5
   Evidence: PMID 11034610

44. Glutathione Transferase (MAR03938), EC 2.5.1.18
   GSH + 9-deoxy-delta12-PGD2 <-> S-(9-deoxy-delta12-PGD2)-glutathione  (mitochondria)
   Genes: MGST1 or GSTZ1 or GSTK1
   Evidence: PMID 9755286

45. Glutathione Transferase (MAR03942), EC 2.5.1.18
   GSH + prostaglandin J2 <-> S-(PGJ2)-glutathione  (mitochondria)
   Genes: MGST1 or GSTZ1 or GSTK1
   Evidence: PMID 9755286

46. Glutathione Transferase (MAR03943), EC 2.5.1.18
   GSH + prostaglandin J2 <-> S-(PGJ2)-glutathione  (endoplasmic reticulum)
   Genes: MGST3 or MGST1
   Evidence: PMID 9755286

47. MAR03962, EC 1.13.11.34
   2 H+ + prostaglandin D2 <-> H2O + 9-deoxy-delta12-PGD2  (endoplasmic reticulum)
   Evidence: PMID 9755286

48. Glutathione Transferase (MAR03941), EC 2.5.1.18
   GSH + 9-deoxy-delta12-PGD2 <-> S-(9-deoxy-delta12-PGD2)-glutathione  (endoplasmic reticulum)
   Genes: MGST3 or MGST1
   Evidence: PMID 9755286

49. Glutathione Transferase (MAR03973), EC 2.5.1.18
   GSH + prostaglandin A2 <-> S-(PGA2)-glutathione  (endoplasmic reticulum)
   Genes: MGST3 or MGST1
   Evidence: PMID 9755286

50. Glutathione Transferase (MAR03976), EC 2.5.1.18
   GSH + prostaglandin A1 <-> S-(PGA1)-glutathione  (mitochondria)
   Genes: MGST1 or GSTZ1 or GSTK1
   Evidence: PMID 9755286

51. Glutathione Transferase (MAR03978), EC 2.5.1.18
   GSH + prostaglandin A1 <-> S-(PGA1)-glutathione  (endoplasmic reticulum)
   Genes: MGST3 or MGST1
   Evidence: PMID 9755286

52. Palmitoyl Coenzyme A Hydrolase (MAR03981), EC 3.1.2.2
   H2O + 18-CoA-18-oxo-dinor-LTB4 <-> CoA + H+ + omega-carboxy-trinor-LTB4  (cytosol)
   Genes: BAAT [LOC786798]
   Evidence: PMID 11673457

53. 3-Hydroxyacyl Coenzyme A Dehydrogenase (MAR03983), EC 1.1.1.35
   NAD+ + 20-CoA-20-oxo-18r-hydroxy-LTB4 <-> H+ + NADH + 18,20-dioxo-20-CoA-LTB4  (cytosol)
   Genes: HSD17B10
   Evidence: PMID 12054595

54. Prostaglandin-E Synthase (MAR03985), EC 5.3.99.3
   prostaglandin H1 <-> prostaglandin E1  (nucleus)
   Genes: PTGES3
   Evidence: PMID 9115911, 9732298

55. Carbonyl Reductase (NADPH) (MAR03990), EC 1.1.1.184
   H+ + NADPH + 12-oxo-20-carboxy-LTB4 <-> NADP+ + 12-oxo-10,11-dihydro-20-COOH-LTB4  (mitochondria)
   Genes: DHRS4
   Evidence: PMID 8244977, 9862787

56. Carbonyl Reductase (NADPH) (MAR03994), EC 1.1.1.184
   H+ + NADPH + 12-oxo-20-carboxy-LTB4 <-> NADP+ + 12-oxo-10,11-dihydro-20-COOH-LTB4  (peroxisome)
   Genes: DHRS4
   Evidence: PMID 8244977, 9862787

57. Formation of 15-Keto-Prostaglandin F2A (MAR09934), EC 1.1.1.141, 1.1.1.196
   NAD+ + prostaglandin F2alpha <-> H+ + NADH + 15-Keto-Prostaglandin F2A  (cytosol)
   Genes: HPGD
   Evidence: PMID 21962087

58. Formation of Thromboxane B2 (MAR10406)
   H2O + thromboxane A2 <-> thromboxane B2  (cytosol)
   Evidence: PMID 21962087

Genes: ALOX12B, CBR1, CBR3, DHRS4, GGT7, GGT6, GGT5, GGT1, LTC4S, CYP2F1, PTGS1, PTGS2, PTGDS, HPGDS, PTGES3, PTGES, PTGES2, PLPP3, ACSL6, ACSL4, ACSL3, ACSL1, ACSL5, SLC27A2, HSD17B10, BAAT, CYP4F2, CYP4F22, CYP4F3, ALOX5, MGST1, GSTZ1, GSTK1, MGST3, HPGD